One subsystem of GCA_900200035.1 (dienerlab/2026_strain_course), a genome-scale metabolic model of an organism or community that the file does not name: 16 reactions and 16 genes.

- Homocysteine + 5-Methyltetrahydrofolate -> L-Methionine + Tetrahydrofolate in the cytosol. 5-Methyltetrahydrofolate:L-homocysteine S-methyltransferase (EC 2.1.1.13), encoded by FZTC01000009_1_9.
- NAD + Tetrahydrofolate <-> H+ + NADH + Dihydrofolate in the cytosol. 5,6,7,8-Tetrahydrofolate:NAD+ oxidoreductase (EC 1.5.1.3), encoded by FZTC01000003_1_25 or FZTC01000014_1_197 or FZTC01000015_1_622 or FZTC01000017_1_198 or FZTC01000019_1_592 or FZTC01000019_1_605 or FZTC01000019_1_64 or FZTC01000021_1_7 or FZTC01000053_1_107.
- NADP + Tetrahydrofolate <-> H+ + NADPH + Dihydrofolate in the cytosol. 5,6,7,8-Tetrahydrofolate:NADP+ oxidoreductase (EC 1.5.1.3), encoded by FZTC01000003_1_25 or FZTC01000014_1_197 or FZTC01000015_1_622 or FZTC01000017_1_198 or FZTC01000019_1_592 or FZTC01000019_1_605 or FZTC01000019_1_64 or FZTC01000021_1_7 or FZTC01000053_1_107.
- NAD + Dihydrofolate <-> H+ + NADH + Folate in the cytosol. Dihydrofolate:NAD+ oxidoreductase (EC 1.5.1.3), encoded by FZTC01000003_1_25 or FZTC01000014_1_197 or FZTC01000015_1_622 or FZTC01000017_1_198 or FZTC01000019_1_592 or FZTC01000019_1_605 or FZTC01000019_1_64 or FZTC01000021_1_7 or FZTC01000053_1_107.
- H+ + NADPH + Folate -> NADP + Dihydrofolate in the cytosol. Dihydrofolate:NADP+ oxidoreductase (EC 1.5.1.3), encoded by FZTC01000003_1_25 or FZTC01000014_1_197 or FZTC01000015_1_622 or FZTC01000017_1_198 or FZTC01000019_1_592 or FZTC01000019_1_605 or FZTC01000019_1_64 or FZTC01000021_1_7 or FZTC01000053_1_107.
- 2 H+ + 2 NADPH + Folate -> 2 NADP + Tetrahydrofolate in the cytosol. 5,6,7,8-tetrahydrofolate:NADP+ oxidoreductase (EC 1.5.1.3), encoded by FZTC01000003_1_25 or FZTC01000014_1_197 or FZTC01000015_1_622 or FZTC01000017_1_198 or FZTC01000019_1_592 or FZTC01000019_1_605 or FZTC01000019_1_64 or FZTC01000021_1_7 or FZTC01000053_1_107.
- H2O + Glycine + 5-10-Methylenetetrahydrofolate <-> L-Serine + Tetrahydrofolate in the cytosol. 5,10-Methylenetetrahydrofolate:glycine hydroxymethyltransferase (EC 2.1.2.1), encoded by FZTC01000022_1_402.
- L-Serine + H4MPT -> H2O + Glycine + 5,10-Methylenetetrahydromethanopterin in the cytosol. 5,10-methylenetetrahydromethanopterin:glycine hydroxymethyltransferase (EC 2.1.2.1), encoded by FZTC01000022_1_402. Closed in the default model.
- NAD + Glycine + Tetrahydrofolate -> CO2 + NH3 + NADH + 5-10-Methylenetetrahydrofolate in the cytosol. glycine synthase (EC 1.4.4.2), encoded by FZTC01000034_1_62.
- NADP + 5-10-Methylenetetrahydrofolate <-> NADPH + 5-10-Methenyltetrahydrofolate in the cytosol. 5,10-methylenetetrahydrofolate:NADP+ oxidoreductase (EC 1.5.1.5), encoded by FZTC01000015_1_342.
- H2O + 5-10-Methenyltetrahydrofolate <-> H+ + 10-Formyltetrahydrofolate in the cytosol. 5,10-Methenyltetrahydrofolate 5-hydrolase(decyclizing) (EC 3.5.4.9), encoded by FZTC01000015_1_342.
- 5-10-Methylenetetrahydrofolate + dUMP -> Dihydrofolate + dTMP in the cytosol. 5,10-Methylenetetrahydrofolate:dUMP C-methyltransferase (EC 2.1.1.45), encoded by FZTC01000023_1_54.
- 5-10-Methylenetetrahydrofolate + dUMP + FMNH2 <-> H+ + FMN + Tetrahydrofolate + dTMP in the cytosol. TMDSf (EC 2.1.1.45), encoded by FZTC01000023_1_54.
- 2 H+ + 2 NADH + Folate -> 2 NAD + Tetrahydrofolate in the cytosol. 5,6,7,8-Tetrahydrofolate:NAD+ oxidoreductase (EC 1.5.1.3), encoded by FZTC01000003_1_25 or FZTC01000014_1_197 or FZTC01000015_1_622 or FZTC01000017_1_198 or FZTC01000019_1_592 or FZTC01000019_1_605 or FZTC01000019_1_64 or FZTC01000021_1_7 or FZTC01000053_1_107.
- ATP + 5-Formyltetrahydrofolate -> Phosphate + ADP + 5-10-Methenyltetrahydrofolate in the cytosol. 5-Formyltetrahydrofolate cyclo-ligase (ADP-forming) (EC 6.3.3.2), encoded by FZTC01000034_1_70.
- 5-Methyltetrahydropteroyltri-L-glutamate + Selenohomocysteine <-> Tetrahydropteroyltri-L-glutamate + Selenomethionine in the cytosol. 5-methyltetrahydropteroyltri-L-glutamate:L-selenohomocysteine Se-methyltransferase (EC 2.1.1.13), encoded by FZTC01000007_1_66 or FZTC01000009_1_9.

Subsystem: N10-formyl-tetrahydrofolate biosynthesis